One subsystem of AGORA2 Campylobacter jejuni subsp jejuni 110 21, a genome-scale metabolic model of Campylobacter jejuni subsp jejuni 110 21, version 2.01: 15 reactions and 10 genes.

1. Gamma-Coniceine reductase
   gamma-Coniceine + NADPH ⇌ Coniine + NADP+  (cytosol)
   Genes: WP_002851452.1

2. hydroxycinnamoyl-CoA:anthocyanidin 3,5-diglucoside 5-O-glucoside-6-O-hydroxycinnamoyltransferase
   Caffeoyl-CoA + Pelargonidin 3,5-di-beta-D-glucoside ⇌ CoA + H+ + Pelargonidin 3-glucoside 5-caffeoylglucoside  (cytosol)
   Genes: CJE3_RS03835

3. hydroxycinnamoyl-CoA:anthocyanidin 3,5-diglucoside 5-O-glucoside-6-O-hydroxycinnamoyltransferase
   Caffeoyl-CoA + Delphinidin 3,5-diglucoside ⇌ CoA + Delphinidin 3-glucoside 5-caffoyl-glucoside + H+  (cytosol)
   Genes: CJE3_RS03835

4. hydroxycinnamoyl-CoA:anthocyanidin 3,5-diglucoside 5-O-glucoside-6-O-hydroxycinnamoyltransferase
   4-coumaroyl-CoA(4-) + Pelargonidin 3,5-di-beta-D-glucoside ⇌ Pelargonidin 3-O-beta-D-glucoside 5-O-(6-coumaroyl-beta-D-glucoside) + CoA  (cytosol)
   Genes: CJE3_RS03835

5. hydroxycinnamoyl-CoA:anthocyanidin 3,5-diglucoside 5-O-glucoside-6-O-hydroxycinnamoyltransferase
   4-coumaroyl-CoA(4-) + Delphinidin 3,5-diglucoside ⇌ Delphinidin 3-O-beta-D-glucoside 5-O-(6-coumaroyl-beta-D-glucoside) + CoA  (cytosol)
   Genes: CJE3_RS03835

6. hydroxycinnamoyl-CoA:anthocyanidin 3,5-diglucoside 5-O-glucoside-6-O-hydroxycinnamoyltransferase
   Caffeoyl-CoA + Cyanin ⇌ Cyanidin 3-glucoside 5-caffeoylglucoside + CoA + H+  (cytosol)
   Genes: CJE3_RS03835

7. hydroxycinnamoyl-CoA:anthocyanidin 3,5-diglucoside 5-O-glucoside-6-O-hydroxycinnamoyltransferase
   4-coumaroyl-CoA(4-) + Cyanin ⇌ Cyanidin 3-O-beta-D-glucoside 5-O-(6-coumaroyl-beta-D-glucoside) + CoA  (cytosol)
   Genes: CJE3_RS03835

8. Malonyl-CoA:anthranilate N-malonyltransferase
   anthranilate + Malonyl-CoA ⇌ CoA + N-Malonylanthranilate  (cytosol)
   Genes: WP_002851311.1 or CJE3_RS01990

9. S-adenosyl-L-methionine:16-methoxy-2,3-dihydro-3-hydroxytabersonine N-methyltransferase
   16-Methoxy-2,3-dihydro-3-hydroxytabersonine + S-Adenosyl-L-methionine ⇌ S-Adenosyl-L-homocysteine + Deacetoxyvindoline + H+  (cytosol)
   Genes: WP_002894798.1 or CJE3_RS05470

10. S-Adenosyl-L-methionine:5,7,4-trihydroxyflavone 4-O-methyltransferase
   S-Adenosyl-L-methionine + Apigenin ⇌ Acacetin + S-Adenosyl-L-homocysteine + H+  (cytosol)
   Genes: CJE3_RS00900

11. (R)-mandelate:NAD+ 2-oxidoreductase
   NAD+ + (R)-Mandelate ⇌ Benzoylformate + H+ + NADH  (cytosol)
   Genes: WP_002852931.1 or CJE3_RS08260

12. (R)-(+)-Citronellal:NAD+ Oxidoreductase
   H2O + NAD+ + (R)-(+)-Citronellal ⇌ Citronellate + 2 H+ + NADH  (cytosol)
   Genes: CJE3_RS08260 or WP_002852931.1

13. (S)-(-)-Citronellal:NAD+ Oxidoreductase
   H2O + NAD+ + (S)-3,7-Dimethyloct-6-enal ⇌ Citronellate + 2 H+ + NADH  (cytosol)
   Genes: CJE3_RS08260 or WP_002852931.1

14. violaxanthin-neoxanthin isomerase (epoxide-opening)
   Violaxanthin ⇌ Neoxanthin  (cytosol)
   Genes: WP_002852934.1

15. violaxanthin-neoxanthin isomerase (epoxide-opening)
   9-cis-Neoxanthin ⇌ 9-cis-Violaxanthin  (cytosol)
   Genes: WP_002852934.1

Genes: WP_002851452.1, CJE3_RS03835, WP_002851311.1, CJE3_RS01990, WP_002894798.1, CJE3_RS05470, WP_002852931.1, CJE3_RS08260, CJE3_RS00900, WP_002852934.1

Subsystem: Flavonoid, isoflavonoid, and polyphenol metabolism